Cardiolipin Biosynthesis CL(11:0/15:0/a-17:0/i-22:0) (SMP0184505, PW186197)

Organism: Homo sapiens
Category: Metabolite Pathway / Metabolic

Summary
Cardiolipin (CL) is an important component of the inner mitochondrial membrane where it constitutes about 20% of the total lipid composition. It is essential for the optimal function of numerous enzymes that are involved in mitochondrial energy metabolism (Wikipedia). Cardiolipin biosynthesis occurs mainly in the mitochondria, but there also exists an alternative synthesis route for CDP-diacylglycerol that takes place in the endoplasmic reticulum. This second route may supplement this pathway. All membrane-localized enzymes are coloured dark green in the image. First, dihydroxyacetone phosphate (or glycerone phosphate) from glycolysis is used by the cytosolic enzyme glycerol-3-phosphate dehydrogenase [NAD(+)] to synthesize sn-glycerol 3-phosphate. Second, the mitochondrial outer membrane enzyme glycerol-3-phosphate acyltransferase esterifies an acyl-group to the sn-1 position of sn-glycerol 3-phosphate to form 1-acyl-sn-glycerol 3-phosphate (lysophosphatidic acid or LPA). Third, the enzyme 1-acyl-sn-glycerol-3-phosphate acyltransferase converts LPA into phosphatidic acid (PA or 1,2-diacyl-sn-glycerol 3-phosphate) by esterifying an acyl-group to the sn-2 position of the glycerol backbone. PA is then transferred to the inner mitochondrial membrane to continue cardiolipin synthesis. Fourth, magnesium-dependent phosphatidate cytidylyltransferase catalyzes the conversion of PA into CDP-diacylglycerol. Fifth, CDP-diacylglycerol--glycerol-3-phosphate 3-phosphatidyltransferase synthesizes phosphatidylglycerophosphate (PGP). Sixth, phosphatidylglycerophosphatase and protein-tyrosine phosphatase dephosphorylates PGP to form phosphatidylglycerol (PG). Last, cardiolipin synthase catalyzes the synthesis of cardiolipin by transferring a phosphatidyl group from a second CDP-diacylglycerol to PG. It requires a divalent metal cation cofactor.

Reactions among these elements
1. Dihydroxyacetone phosphate + NADH => Glycerol 3-phosphate + NAD; catalyst: Glycerol-3-phosphate dehydrogenase [NAD(+)], cytoplasmic (GPD1)

Proteins
Glycerol-3-phosphate dehydrogenase [NAD(+)], cytoplasmic (GPD1, P21695); 1-Acyl-sn-glycerol-3-phosphate acyltransferase epsilon (AGPAT5, Q9NUQ2); Phosphatidate cytidylyltransferase 2 (CDS2, O95674); CDP-diacylglycerol--glycerol-3-phosphate 3-phosphatidyltransferase, mitochondrial (PGS1, Q32NB8); Phosphatidylglycerophosphatase and protein-tyrosine phosphatase 1 (PTPMT1, Q8WUK0); Cardiolipin synthase (CRLS1, Q9UJA2); Glycerol-3-phosphate acyltransferase

Genes in the diagram
GPAM

Metabolites
CDP-DG(a-17:0/i-22:0); Coenzyme A; Cytidine monophosphate; Cytidine triphosphate; Dihydroxyacetone phosphate; Glycerol 3-phosphate; Hydrogen Ion; NAD; NADH; Pentadecanoyl-CoA; PG(16:0/16:0); Phosphate; Pyrophosphate; Undecanoyl-CoA; Water

References
PMID 16678169, PMID 21173190, PMID 22409430, PMID 16460752, PMID 24549054, PMID 7772607, PMID 14702039, PMID 17974005